Urea cycle in Shigella flexneri K 315
Subsystem of AGORA2 Shigella flexneri K 315, a genome-scale metabolic model of Shigella flexneri K 315, version 2.01. It holds 7 reactions and 12 genes.

reaction | equation | compartment | EC | gene rule | PMID
ACGS: N-acetylglutamate synthase | Acetyl-CoA + L-glutamate => N-acetyl-L-glutamate(2-) + CoA + H+ | cytosol | 2.3.1.1 | 766150.3.3644_1.peg | -
ACODAr: Acetylornithine deacetylase, reversible | N(2)-acetyl-L-ornithine + H2O <=> Acetate + Ornithine | cytosol | 3.5.1.14, 3.5.1.16 | 766150.3.1389_14.peg or 766150.3.1633_10.peg or 766150.3.4587_8.peg | -
OCBT: ornithine carbamoyltransferase | Carbamoyl phosphate + Ornithine <=> L-citrulline + H+ + phosphate | cytosol | 2.1.3.3 | 766150.3.4813_21.peg | -
ORNDC: Ornithine Decarboxylase | H+ + Ornithine => CO2 + Putrescine | cytosol | 4.1.1.17 | BE26_RS16915 or BE26_RS16905 or BE26_RS03315 or BE26_RS02340 | -
SPMS: Spermidine Synthase | S-Adenosylmethioninamine + Putrescine => 5-Methylthioadenosine + H+ + Spermidine | cytosol | 2.5.1.16 | BE26_RS00580 | -
AGPR: N-acetyl-g-glutamyl-phosphate reductase | 2-acetamido-5-oxopentanoate + NADP+ + phosphate <=> N-acetyl-L-gamma-glutamyl phosphate(3-) + H+ + NADPH | cytosol | 1.2.1.38 | 766150.3.3906_5.peg or 766150.3.3907_5.peg | -
G5SADs: L-Glutamate 5-Semialdehyde Dehydratase (Spontaneous) | L-Glutamate 5-semialdehyde => 1-Pyrroline-5-carboxylate + H2O + H+ | cytosol | - | - | -